Cardiolipin Biosynthesis CL(10:0/14:0/a-21:0/23:0) (PW179340)

Organism: Homo sapiens
Category: Metabolic

Summary
Cardiolipin (CL) is an important component of the inner mitochondrial membrane where it constitutes about 20% of the total lipid composition. It is essential for the optimal function of numerous enzymes that are involved in mitochondrial energy metabolism (Wikipedia). Cardiolipin biosynthesis occurs mainly in the mitochondria, but there also exists an alternative synthesis route for CDP-diacylglycerol that takes place in the endoplasmic reticulum. This second route may supplement this pathway. All membrane-localized enzymes are coloured dark green in the image. First, dihydroxyacetone phosphate (or glycerone phosphate) from glycolysis is used by the cytosolic enzyme glycerol-3-phosphate dehydrogenase [NAD(+)] to synthesize sn-glycerol 3-phosphate. Second, the mitochondrial outer membrane enzyme glycerol-3-phosphate acyltransferase esterifies an acyl-group to the sn-1 position of sn-glycerol 3-phosphate to form 1-acyl-sn-glycerol 3-phosphate (lysophosphatidic acid or LPA). Third, the enzyme 1-acyl-sn-glycerol-3-phosphate acyltransferase converts LPA into phosphatidic acid (PA or 1,2-diacyl-sn-glycerol 3-phosphate) by esterifying an acyl-group to the sn-2 position of the glycerol backbone. PA is then transferred to the inner mitochondrial membrane to continue cardiolipin synthesis. Fourth, magnesium-dependent phosphatidate cytidylyltransferase catalyzes the conversion of PA into CDP-diacylglycerol. Fifth, CDP-diacylglycerol--glycerol-3-phosphate 3-phosphatidyltransferase synthesizes phosphatidylglycerophosphate (PGP). Sixth, phosphatidylglycerophosphatase and protein-tyrosine phosphatase dephosphorylates PGP to form phosphatidylglycerol (PG). Last, cardiolipin synthase catalyzes the synthesis of cardiolipin by transferring a phosphatidyl group from a second CDP-diacylglycerol to PG. It requires a divalent metal cation cofactor.

References
PMID 16678169, PMID 21173190, PMID 22409430, PMID 16460752